One subsystem of Generated by homology with MetaCyc database (JunGeng/Microbiota-D3), a genome-scale metabolic model of Lachnospiraceae bacterium: 3 reactions and 3 genes.

1. 2-oxo-4-methylthiobutanoate-glutamine aminotransferase;2-oxo-4-methylthiobutanoate aminotransferase
   4-(methylsulfanyl)-2-oxobutanoate + L-glutamine <=> 2-oxoglutaramate + L-methionine  (system)
   Genes: WP_009255311.1

2. 2-oxoglutaramate amidase;2-oxoglutaramate omega-amidase;2-ketoglutaramate amidase, EC 3.5.1.111
   2-oxoglutaramate + H2O => 2-oxoglutarate + ammonium  (system)
   Genes: WP_009250217.1
   Evidence: PMID 21288482

3. 5-methylthioribose-1-phosphate isomerase, EC 5.3.1.23
   S-methyl-5-thio-alpha-D-ribose 1-phosphate => 5-(methylsulfanyl)-ribulose 1-phosphate  (system)
   Genes: WP_147747079.1

Genes: WP_009255311.1, WP_147747079.1, WP_009250217.1

Subsystem: S-methyl-5-thio-alpha-D-ribose 1-phosphate degradation I